One subsystem of KBase model GCF_000009085.1, a genome-scale metabolic model of Campylobacter jejuni subsp. jejuni NCTC 11168 = ATCC 700819: 10 reactions and 9 genes.
The model file names no subsystems; reactions are grouped by the subsystem or pathway that their identifiers have in BiGG, VMH, KEGG or MetaCyc, so a group may be only a fragment of its pathway.

1. 5-Amino-2-oxopentanoate:2-oxoglutarate aminotransferase, EC 2.6.1.9
   2-Oxoglutarate + L-histidinol-phosphate <-> L-Glutamate + imidazole acetol-phosphate  (cytosol)
   Genes: Cj1437c and hisC [Cj0317]

2. 1-(5-phospho-D-ribosyl)-ATP:diphosphate phospho-alpha-D-ribosyl-transferase, EC 2.4.2.17
   ATP + PRPP -> PPi + H+ + Phosphoribosyl-ATP  (cytosol)
   Genes: hisG [Cj1597]

3. Phosphoribosyl-ATP pyrophosphohydrolase, EC 3.6.1.31
   H2O + Phosphoribosyl-ATP -> PPi + 2 H+ + Phosphoribosyl-AMP  (cytosol)
   Genes: hisI [Cj1604]

4. 1-(5-phospho-D-ribosyl)-AMP 1,6-hydrolase, EC 3.5.4.19
   H2O + Phosphoribosyl-AMP <-> phosphoribosylformiminoaicar-phosphate  (cytosol)
   Genes: hisI [Cj1604]

5. N-(5'-Phospho-D-ribosylformimino)-5-amino-1- (5''-phospho-D-ribosyl)-4-imidazolecarboxamide ketol-isomerase, EC 5.3.1.16
   H+ + phosphoribosylformiminoaicar-phosphate <-> phosphoribulosylformimino-AICAR-phosphate  (cytosol)
   Genes: hisA [Cj1601]

6. Imidazole-glycerol-3-phosphate synthase, EC 2.4.2.-, 4.1.3.-, 4.3.2.10
   L-Glutamine + phosphoribulosylformimino-AICAR-phosphate -> L-Glutamate + 2 H+ + D-erythro-imidazol-glycerol-phosphate + AICAR  (cytosol)
   Genes: hisF [Cj1603] and hisH [Cj1600]

7. D-erythro-1-(Imidazol-4-yl)glycerol 3-phosphate hydro-lyase, EC 4.2.1.19
   D-erythro-imidazol-glycerol-phosphate -> H2O + imidazole acetol-phosphate  (cytosol)
   Genes: hisB [Cj1599]

8. L-Histidinol-phosphate phosphohydrolase, EC 3.1.3.15
   H2O + L-histidinol-phosphate -> Phosphate + L-Histidinol  (cytosol)
   Genes: hisB [Cj1599]

9. L-Histidinol:NAD+ oxidoreductase, EC 1.1.1.23
   NAD + L-Histidinol <-> NADH + H+ + L-Histidinal  (cytosol)
   Genes: hisD [Cj1598]

10. L-Histidinal:NAD+ oxidoreductase, EC 1.1.1.23
   H2O + NAD + L-Histidinal -> NADH + 2 H+ + L-Histidine  (cytosol)
   Genes: hisD [Cj1598]

Genes: Cj1437c, hisC, hisG, hisB, hisD, hisI, hisA, hisF, hisH

Subsystem: Histidine metabolism